A KEGG organism pathway
Organism: Paraburkholderia dioscoreae (Prokaryotes > Bacteria > Betaproteobacteria > Paraburkholderia) (part 8 of 10)
Derived from the reference map by orthology, which does not show that the pathway is active here.

[Further reactions]
* Xanthosine <=> Xanthine. Xanthosine + H2O <=> Xanthine + D-Ribose (R02143, EC 3.2.2.1). Catalysed by purine nucleosidase: PDMSB3_2824.1.
* Xanthine <=> Xanthosine 5'-phosphate. Xanthosine 5'-phosphate + Diphosphate <=> Xanthine + 5-Phospho-alpha-D-ribose 1-diphosphate (R02142, EC 2.4.2.8). Catalysed by hypoxanthine phosphoribosyltransferase: PDMSB3_3859.
* Xanthosine 5'-phosphate <=> Xanthosine. Xanthosine 5'-phosphate + H2O <=> Xanthosine + Orthophosphate (R02719, EC 3.1.3.5). Catalysed by 5'-nucleotidase: PDMSB3_0480; 5'/3'-nucleotidase: surE.
* dGTP <=> dGMP. dGTP + H2O <=> dGMP + Diphosphate (R01855, EC 3.6.1.-). Catalysed by XTP/dITP diphosphohydrolase: yggV (PDMSB3_3391).
* dGTP <=> Deoxyguanosine. dGTP + H2O <=> Deoxyguanosine + Triphosphate (R01856, EC 3.1.5.1). Catalysed by dGTPase: PDMSB3_4032.
* Deoxyguanosine <=> dGMP. dGMP + H2O <=> Deoxyguanosine + Orthophosphate (R01968, EC 3.1.3.5). Catalysed by 5'-nucleotidase: PDMSB3_0480; 5'/3'-nucleotidase: surE.
* Dihydrofolate <=> Folate. Dihydrofolate + NAD+ <=> Folate + NADH + H+ (R02235, EC 1.5.1.3). Catalysed by dihydrofolate reductase: dfrA.
* Folate <=> Tetrahydrofolate. Tetrahydrofolate + 2 NAD+ <=> Folate + 2 NADH + 2 H+ (R00937, EC 1.5.1.3). Catalysed by dihydrofolate reductase: dfrA.
* Tetrahydrofolate <=> 10-Formyltetrahydrofolate. 10-Formyltetrahydrofolate + H2O <=> Formate + Tetrahydrofolate (R00944, EC 3.5.1.10). Catalysed by formyltetrahydrofolate deformylase: purU (PDMSB3_0431), purU (PDMSB3_1506.1).
* Folinic acid <=> 5,10-Methenyltetrahydrofolate. ATP + Folinic acid + H+ <=> ADP + Orthophosphate + 5,10-Methenyltetrahydrofolate (R02301, EC 6.3.3.2). Catalysed by 5-formyltetrahydrofolate cyclo-ligase: PDMSB3_4156.
* Tetrahydrofolate <=> 10-Formyltetrahydrofolate. L-Methionyl-tRNA + 10-Formyltetrahydrofolate <=> Tetrahydrofolate + N-Formylmethionyl-tRNA (R03940, EC 2.1.2.9). Catalysed by methionyl-tRNA formyltransferase: fmt (PDMSB3_0107).
* Tetrahydrofolate <=> 5,10-Methenyltetrahydrofolate. 5'-Phosphoribosylglycinamide + 5,10-Methenyltetrahydrofolate + H2O <=> 5'-Phosphoribosyl-N-formylglycinamide + Tetrahydrofolate (R04326, EC 2.1.2.2). Catalysed by phosphoribosylglycinamide formyltransferase 1: purN.
* Folate <=> Tetrahydrofolate. Tetrahydrofolate + 2 NADP+ <=> Folate + 2 NADPH + 2 H+ (R00940, EC 1.5.1.3). Catalysed by dihydrofolate reductase: dfrA.
* Dihydrofolate <=> Folate. Dihydrofolate + NADP+ <=> Folate + NADPH + H+ (R02236, EC 1.5.1.3). Catalysed by dihydrofolate reductase: dfrA.
* L-Methionine <=> Methanethiol. O-Acetyl-L-homoserine + Methanethiol <=> L-Methionine + Acetate (R00651, EC 2.5.1.49). Catalysed by O-acetylhomoserine (thiol)-lyase: mdeA (PDMSB3_3071).
* Methanethiol <=> Hydrogen sulfide. Methanethiol + Oxygen + H2O <=> Hydrogen sulfide + Formaldehyde + Hydrogen peroxide (R01851, EC 1.8.3.4). Catalysed by methanethiol oxidase: PDMSB3_2158.
* Thiosulfate <=> Sulfite. Thiosulfate + Cyanide ion <=> Sulfite + Thiocyanate (R01931, EC 2.8.1.1). Catalysed by thiosulfate/3-mercaptopyruvate sulfurtransferase: sseA.
* P1,P4-Bis(5'-adenosyl)tetraphosphate <=> ADP. P1,P4-Bis(5'-adenosyl)tetraphosphate + H2O <=> 2 ADP (R00125, EC 3.6.1.41). Catalysed by bis(5'-nucleosyl)-tetraphosphatase (symmetrical): apaH (PDMSB3_0751).
* AMP <=> Adenine. AMP + H2O <=> Adenine + D-Ribose 5-phosphate (R00182, EC 3.2.2.4). Catalysed by AMP nucleosidase: amn (PDMSB3_0216.1).
* AMP <=> Adenosine. ATP + Adenosine <=> ADP + AMP (R00185, EC 2.7.1.20). Catalysed by adenosine kinase: PDMSB3_3849.
* Adenosine <=> Adenine. Adenosine + H2O <=> Adenine + D-Ribose (R01245, EC 3.2.2.1). Catalysed by purine nucleosidase: PDMSB3_2824.1.
* Adenosine <=> Adenine. Adenosine + Orthophosphate <=> Adenine + alpha-D-Ribose 1-phosphate (R01561, EC 2.4.2.1). Catalysed by purine-nucleoside/S-methyl-5'-thioadenosine phosphorylase / adenosine deaminase: yfiH.
* AMP <=> Adenine. AMP + Diphosphate <=> Adenine + 5-Phospho-alpha-D-ribose 1-diphosphate (R00190, EC 2.4.2.7). Catalysed by adenine phosphoribosyltransferase: apt (PDMSB3_0429).
* ATP <=> 3',5'-Cyclic AMP. ATP <=> 3',5'-Cyclic AMP + Diphosphate (R00089, EC 4.6.1.1). Catalysed by adenylate cyclase: PDMSB3_2577.1.
* 3',5'-Cyclic AMP <=> AMP. 3',5'-Cyclic AMP + H2O <=> AMP (R00191, EC 3.1.4.53). Catalysed by 3',5'-cyclic-AMP phosphodiesterase: cpdA (PDMSB3_2966).
* dATP <=> dADP. dATP + Pyruvate <=> dADP + Phosphoenolpyruvate (R01138, EC 2.7.1.40). Catalysed by pyruvate kinase: pykA.
* dADP <=> dAMP. ATP + dAMP <=> ADP + dADP (R01547, EC 2.7.4.3). Catalysed by adenylate kinase: adk.
* dAMP <=> Deoxyadenosine. dAMP + H2O <=> Deoxyadenosine + Orthophosphate (R02088, EC 3.1.3.5). Catalysed by 5'-nucleotidase: PDMSB3_0480; 5'/3'-nucleotidase: surE.
* Sulfite <=> Sulfate. Sulfite + Quinone + H2O <=> Sulfate + Hydroquinone (R11487, EC 1.8.5.6). Catalysed by sulfite dehydrogenase (quinone) subunit SoeA: soeA (PDMSB3_1335.1); sulfite dehydrogenase (quinone) subunit SoeB: soeB (PDMSB3_1336.1); sulfite dehydrogenase (quinone) subunit SoeC: soeC (PDMSB3_1337.1).
* Dimethyl sulfone <=> Methanesulfonic acid. Dimethyl sulfone + 2 Reduced FMN + 2 Oxygen <=> Methanesulfonic acid + Formaldehyde + 2 FMN + 2 H2O (R10203, EC 1.14.14.35). Catalysed by dimethylsulfone monooxygenase: sfnG (PDMSB3_3036.1).
* Methanesulfonic acid <=> Sulfite. Methanesulfonic acid + Reduced FMN + Oxygen <=> FMN + Sulfite + H2O + Formaldehyde (R10206, EC 1.14.14.34, 1.14.14.5). Catalysed by FMN reductase: PDMSB3_2100.1, sfnF (PDMSB3_3037.1); alkanesulfonate monooxygenase: PDMSB3_0415.1, ssuD (PDMSB3_1542.1), ssuD (PDMSB3_1844).
* L-Methionine <=> L-Methionine S-oxide. L-Methionine + Thioredoxin disulfide + H2O <=> L-Methionine S-oxide + Thioredoxin (R02025, EC 1.8.4.14). Catalysed by L-methionine (R)-S-oxide reductase: ytsP (PDMSB3_1253).
* Cob(II)yrinate a,c diamide <=> Cob(I)yrinate a,c diamide. 2 Cob(II)yrinate a,c diamide + Reduced FMN <=> 2 Cob(I)yrinate a,c diamide + FMN + 2 H+ (R05218, EC 1.16.8.-). Catalysed by cob(II)yrinic acid a,c-diamide reductase: PDMSB3_1036.
* Cob(I)yrinate a,c diamide <=> Adenosyl cobyrinate a,c diamide. Cob(I)yrinate a,c diamide + ATP <=> Adenosyl cobyrinate a,c diamide + Triphosphate (R05220, EC 2.5.1.17). Catalysed by cob(I)alamin adenosyltransferase: cobO; cob(I)alamin adenosyltransferase: cobO.
* 1-(5'-Phosphoribosyl)-5-amino-4-imidazolecarboxamide <=> 5-Amino-4-imidazolecarboxyamide. 1-(5'-Phosphoribosyl)-5-amino-4-imidazolecarboxamide + Diphosphate <=> 5-Amino-4-imidazolecarboxyamide + 5-Phospho-alpha-D-ribose 1-diphosphate (R04378, EC 2.4.2.7). Catalysed by adenine phosphoribosyltransferase: apt.
* Inosine <=> Hypoxanthine. Inosine + H2O <=> Hypoxanthine + D-Ribose (R01770, EC 3.2.2.1). Catalysed by purine nucleosidase: PDMSB3_2824.1.
* Hypoxanthine <=> Adenine. Adenine + H2O <=> Hypoxanthine + Ammonia (R01244, EC 3.5.4.2). Catalysed by adenine deaminase: PDMSB3_3344.
* IMP <=> Hypoxanthine. IMP + Diphosphate <=> Hypoxanthine + 5-Phospho-alpha-D-ribose 1-diphosphate (R01132, EC 2.4.2.8). Catalysed by hypoxanthine phosphoribosyltransferase: PDMSB3_3859.
* Dimethylallyl diphosphate <=> tRNA containing 6-isopentenyladenosine. Dimethylallyl diphosphate + tRNA adenine <=> Diphosphate + tRNA containing 6-isopentenyladenosine (R01122, EC 2.5.1.75). Catalysed by tRNA dimethylallyltransferase: miaA (PDMSB3_0593).
* 3-Methyl-2-oxobutanoic acid <=> L-Valine. L-Valine + Pyruvate <=> 3-Methyl-2-oxobutanoic acid + L-Alanine (R01215, EC 2.6.1.66). Catalysed by alanine-synthesizing transaminase: yfbQ.
* alpha-D-Glucose <=> D-Fructose (R00878, EC 5.3.1.5). Catalysed by xylose isomerase: xylA (PDMSB3_0432.1).
* D-Fructose <=> D-Fructose 6-phosphate. ATP + D-Fructose <=> ADP + D-Fructose 6-phosphate (R00760, EC 2.7.1.4). Catalysed by fructokinase: PDMSB3_0250.
* D-Fructose 1-phosphate <=> Glycerone phosphate. D-Fructose 1-phosphate <=> Glycerone phosphate + D-Glyceraldehyde (R02568, EC 4.1.2.13). Catalysed by fructose-bisphosphate aldolase, class I: PDMSB3_1775.1; fructose-bisphosphate aldolase, class II: cbbAP, fda.
* D-Mannose <=> D-Mannose 6-phosphate. Protein N(pi)-phospho-L-histidine + D-Mannose <=> Protein histidine + D-Mannose 6-phosphate (R02630, EC 2.7.1.191). Catalysed by mannose PTS system EIIA component: PDMSB3_0356.
* alpha-D-Glucose <=> beta-D-Glucose (R01602, EC 5.1.3.3). Catalysed by aldose 1-epimerase: PDMSB3_0185, PDMSB3_0430.1, PDMSB3_3823.
* beta-D-Glucose <=> beta-D-Glucose 6-phosphate. ATP + beta-D-Glucose <=> ADP + beta-D-Glucose 6-phosphate (R01600, EC 2.7.1.2). Catalysed by glucokinase: glk.
* beta-D-Glucose <=> beta-D-Glucose 6-phosphate. Polyphosphate + beta-D-Glucose <=> Polyphosphate + beta-D-Glucose 6-phosphate (R02187, EC 2.7.1.63). Catalysed by polyphosphate glucokinase: PDMSB3_3244.1.
* CTP <=> CMP. CTP + H2O <=> CMP + Diphosphate (R00515, EC 3.6.1.-). Catalysed by nucleoside triphosphate pyrophosphatase: yhdE (PDMSB3_1265).
* CMP <=> Cytidine. CMP + H2O <=> Cytidine + Orthophosphate (R00511, EC 3.1.3.5). Catalysed by 5'-nucleotidase: PDMSB3_0480; 5'/3'-nucleotidase: surE.
* Cytidine <=> Uridine. Cytidine + H2O <=> Uridine + Ammonia (R01878, EC 3.5.4.5). Catalysed by cytidine deaminase: cdd (PDMSB3_2648.1).
* Uracil <=> Cytosine. Cytosine + H2O <=> Uracil + Ammonia (R00974, EC 3.5.4.1). Catalysed by cytosine/creatinine deaminase: codA (PDMSB3_2887).
* CDP <=> CMP. ATP + CMP <=> ADP + CDP (R00512, EC 2.7.4.25). Catalysed by CMP/dCMP kinase: cmk (PDMSB3_3307).
* dCTP <=> dUTP. dCTP + H2O <=> dUTP + Ammonia (R02325, EC 3.5.4.13). Catalysed by dCTP deaminase: dcd (PDMSB3_0899).
* dUDP <=> dUMP. ATP + dUMP <=> ADP + dUDP (R02098, EC 2.7.4.9). Catalysed by dTMP kinase: tmk.
* D-Lysine <=> 6-Amino-2-oxohexanoate. D-Lysine + 2-Oxo acid <=> 6-Amino-2-oxohexanoate + D-Amino acid (R02851, EC 2.6.1.21). Catalysed by D-alanine transaminase: dat.
* L-Pipecolate <=> Delta1-Piperideine-2-carboxylate. L-Pipecolate + NAD+ <=> Delta1-Piperideine-2-carboxylate + NADH + H+ (R02201, EC 1.5.1.1). Catalysed by 1-piperideine-2-carboxylate/1-pyrroline-2-carboxylate reductase [NAD(P)H]: lhpI.
* L-Serine <=> D-Serine (R00589, EC 5.1.1.10). Catalysed by amino-acid racemase: ygeA.
* L-Serine <=> Dehydroalanine. L-Serine <=> Dehydroalanine + H2O (R00590, EC 4.3.1.17). Catalysed by L-serine dehydratase: sdaB, sdaA.
* L-Serine <=> 5,10-Methylenetetrahydromethanopterin. L-Serine + 5,6,7,8-Tetrahydromethanopterin <=> 5,10-Methylenetetrahydromethanopterin + Glycine + H2O (R09099, EC 2.1.2.1). Catalysed by glycine hydroxymethyltransferase: glyA.
* D-Glycerate <=> 2-Hydroxy-3-oxopropanoate. D-Glycerate + NAD+ <=> 2-Hydroxy-3-oxopropanoate + NADH + H+ (R01745, EC 1.1.1.60). Catalysed by 2-hydroxy-3-oxopropionate reductase: glxR (PDMSB3_1883), PDMSB3_2687.1.
* D-Glycerate <=> 2-Hydroxy-3-oxopropanoate. D-Glycerate + NADP+ <=> 2-Hydroxy-3-oxopropanoate + NADPH + H+ (R01747, EC 1.1.1.60). Catalysed by 2-hydroxy-3-oxopropionate reductase: glxR, PDMSB3_2687.1.
* Chitin <=> N-Acetyl-D-glucosamine. Chitin + H2O <=> N-Acetyl-D-glucosamine + Chitin (R01206, EC 3.2.1.14). Catalysed by chitinase: PDMSB3_1339.
* N-Acetyl-D-glucosamine <=> N-Acetyl-alpha-D-glucosamine 1-phosphate. N-Acetyl-D-glucosamine + ATP <=> N-Acetyl-alpha-D-glucosamine 1-phosphate + ADP (R08968, EC 2.7.1.162, 2.7.1.-). Catalysed by N-acetylmuramate 1-kinase: amgK.
* Chitin <=> Chitobiose. Chitin + H2O <=> Chitobiose + Chitin (R02334, EC 3.2.1.14). Catalysed by chitinase: PDMSB3_1339.
* Chitobiose <=> N-Acetyl-D-glucosamine. Chitobiose + H2O <=> 2 N-Acetyl-D-glucosamine (R00022, EC 3.2.1.52). Catalysed by beta-N-acetylhexosaminidase: nagZ (PDMSB3_3199).
* Uroporphyrinogen I <=> Coproporphyrinogen I. Uroporphyrinogen I <=> Coproporphyrinogen I + 4 CO2 (R04972, EC 4.1.1.37). Catalysed by uroporphyrinogen decarboxylase: hemE.
* Protoporphyrin <=> Magnesium protoporphyrin. ATP + Protoporphyrin + Magnesium cation + H2O <=> ADP + Orthophosphate + Magnesium protoporphyrin + 2 H+ (R03877, EC 6.6.1.1). Catalysed by magnesium chelatase subunit I: PDMSB3_1439.1.
* Heme <=> Heme O. Heme + H2O + trans,trans-Farnesyl diphosphate <=> Heme O + Diphosphate (R07411, EC 2.5.1.141). Catalysed by heme o synthase: ctaB (PDMSB3_0381).
* Heme O <=> Heme A. Heme O + H2O + 2 Acceptor <=> Heme A + 2 Reduced acceptor (R07412, EC 1.17.99.9). Catalysed by heme a synthase: PDMSB3_0380.
* L-Proline <=> 1-Pyrroline-2-carboxylate. L-Proline + NAD+ <=> 1-Pyrroline-2-carboxylate + NADH + H+ (R01246, EC 1.5.1.1). Catalysed by 1-piperideine-2-carboxylate/1-pyrroline-2-carboxylate reductase [NAD(P)H]: lhpI.
* L-Proline <=> 1-Pyrroline-2-carboxylate. L-Proline + NADP+ <=> 1-Pyrroline-2-carboxylate + NADPH + H+ (R01249, EC 1.5.1.1). Catalysed by 1-piperideine-2-carboxylate/1-pyrroline-2-carboxylate reductase [NAD(P)H]: lhpI.
* L-Proline <=> Hydroxyproline. L-Proline + 2-Oxoglutarate + Oxygen <=> Hydroxyproline + Succinate + CO2 (R01252, EC 1.14.11.2). Catalysed by prolyl 4-hydroxylase: PDMSB3_1906.1, PDMSB3_3101.1.
* Hydroxyproline <=> L-1-Pyrroline-3-hydroxy-5-carboxylate. Hydroxyproline + NAD+ <=> L-1-Pyrroline-3-hydroxy-5-carboxylate + NADH + H+ (R03291, EC 1.5.1.2). Catalysed by pyrroline-5-carboxylate reductase: proC, PDMSB3_1680.1.
* Hydroxyproline <=> L-1-Pyrroline-3-hydroxy-5-carboxylate. Hydroxyproline + NADP+ <=> L-1-Pyrroline-3-hydroxy-5-carboxylate + NADPH + H+ (R03293, EC 1.5.1.2). Catalysed by pyrroline-5-carboxylate reductase: proC, PDMSB3_1680.1.
* L-Proline <=> D-Proline (R01255, EC 5.1.1.4). Catalysed by proline racemase: lhpH (PDMSB3_2089.1).
* alpha-D-Ribose 1-phosphate <=> D-Ribose 5-phosphate (R01057, EC 5.4.2.2). Catalysed by phosphoglucomutase: pgm; phosphomannomutase / phosphoglucomutase: pgm.
* UMP <=> UTP. UTP + H2O <=> UMP + Diphosphate (R00662, EC 3.6.1.-). Catalysed by nucleoside triphosphate pyrophosphatase: yhdE; UTP pyrophosphatase: ygjP (PDMSB3_2941).
* UMP <=> Uridine. UMP + H2O <=> Uridine + Orthophosphate (R00963, EC 3.1.3.5). Catalysed by 5'-nucleotidase: PDMSB3_0480; 5'/3'-nucleotidase: surE.
* UMP <=> Uracil. UMP + Diphosphate <=> Uracil + 5-Phospho-alpha-D-ribose 1-diphosphate (R00966, EC 2.4.2.9). Catalysed by uracil phosphoribosyltransferase: upp (PDMSB3_1272); pyrimidine operon attenuation protein / uracil phosphoribosyltransferase: pyrR (PDMSB3_0747).
* Thiamin diphosphate <=> Thiamin monophosphate. Thiamin diphosphate + H2O <=> Thiamin monophosphate + Orthophosphate (R00615, EC 3.6.1.-). Catalysed by ribosome biogenesis GTPase / thiamine phosphate phosphatase: rsgA.
* Thiamin diphosphate <=> Thiamin triphosphate. Thiamin diphosphate + ADP <=> Thiamin triphosphate + AMP (R11319, EC 2.7.4.3). Catalysed by adenylate kinase: adk.
* 1-Phosphatidyl-D-myo-inositol <=> Inositol 1-phosphate. 1-Phosphatidyl-D-myo-inositol + H2O <=> Inositol 1-phosphate + 1,2-Diacyl-sn-glycerol (R03332, EC 3.1.4.3). Catalysed by phospholipase C: PDMSB3_1629, plcN (PDMSB3_3020), plcN (PDMSB3_3249.1), plcN (PDMSB3_3706).
* Inositol 1-phosphate <=> myo-Inositol. Inositol 1-phosphate + H2O <=> myo-Inositol + Orthophosphate (R01185, EC 3.1.3.25). Catalysed by myo-inositol-1(or 4)-monophosphatase: suhB.
* myo-Inositol <=> 2,4,6/3,5-Pentahydroxycyclohexanone. myo-Inositol + NAD+ <=> 2,4,6/3,5-Pentahydroxycyclohexanone + NADH + H+ (R01183, EC 1.1.1.18). Catalysed by myo-inositol 2-dehydrogenase / D-chiro-inositol 1-dehydrogenase: PDMSB3_3099, idhA (PDMSB3_3100).
* 2,4,6/3,5-Pentahydroxycyclohexanone <=> 3D-3,5/4-Trihydroxycyclohexane-1,2-dione. 2,4,6/3,5-Pentahydroxycyclohexanone <=> 3D-3,5/4-Trihydroxycyclohexane-1,2-dione + H2O (R02782, EC 4.2.1.44). Catalysed by inosose dehydratase: mocC (PDMSB3_3107).
* 3D-3,5/4-Trihydroxycyclohexane-1,2-dione <=> 5-Deoxy-D-glucuronate. 3D-3,5/4-Trihydroxycyclohexane-1,2-dione + H2O <=> 5-Deoxy-D-glucuronate (R08603, EC 3.7.1.22). Catalysed by 3D-(3,5/4)-trihydroxycyclohexane-1,2-dione acylhydrolase (decyclizing): iolD (PDMSB3_3106).
* 5-Deoxy-D-glucuronate <=> 2-Deoxy-5-keto-D-gluconic acid (R08503, EC 5.3.1.30). Catalysed by 5-deoxy-glucuronate isomerase: iolB (PDMSB3_3108).
* Menaquinone <=> Menaquinol. Menaquinone + H+ + NADH <=> Menaquinol + NAD+ (R02964, EC 1.6.5.2). Catalysed by NAD(P)H dehydrogenase (quinone): PDMSB3_1003.1, PDMSB3_2436; NAD(P)H dehydrogenase (quinone): PDMSB3_3075, fldP (PDMSB3_4126).
* 4-Hydroxybenzaldehyde <=> 4-Cresol. 4-Cresol + 4 Oxidized azurin + H2O <=> 4-Hydroxybenzaldehyde + 4 Reduced azurin + 4 H+ (R02675, EC 1.17.9.1). Catalysed by 4-cresol dehydrogenase (hydroxylating) flavoprotein subunit: pchF (PDMSB3_1733).
* 4-Hydroxybenzoate <=> 3,4-Dihydroxybenzoate. 4-Hydroxybenzoate + Oxygen + NADPH + H+ <=> 3,4-Dihydroxybenzoate + NADP+ + H2O (R01298, EC 1.14.13.2). Catalysed by p-hydroxybenzoate 3-monooxygenase: praI (PDMSB3_2296).
* 2-Polyprenyl-6-methoxyphenol <=> 2-Polyprenyl-6-methoxy-1,4-benzoquinone. 2-Polyprenyl-6-methoxyphenol + Oxygen <=> 2-Polyprenyl-6-methoxy-1,4-benzoquinone + H2O (R08773, EC 1.14.13.-). Catalysed by 2-octaprenyl-6-methoxyphenol hydroxylase: PDMSB3_3748.
* 2-Polyprenyl-6-methoxy-1,4-benzoquinone <=> 2-Polyprenyl-3-methyl-6-methoxy-1,4-benzoquinone. 2-Polyprenyl-6-methoxy-1,4-benzoquinone + S-Adenosyl-L-methionine <=> 2-Polyprenyl-3-methyl-6-methoxy-1,4-benzoquinone + S-Adenosyl-L-homocysteine (R08774). Catalysed by demethylmenaquinone methyltransferase / 2-methoxy-6-polyprenyl-1,4-benzoquinol methylase: ubiE.
* 2-Polyprenyl-3-methyl-6-methoxy-1,4-benzoquinone <=> 2-Polyprenyl-3-methyl-5-hydroxy-6-methoxy-1,4-benzoquinone. 2-Polyprenyl-3-methyl-6-methoxy-1,4-benzoquinone + Reduced acceptor + Oxygen <=> 2-Polyprenyl-3-methyl-5-hydroxy-6-methoxy-1,4-benzoquinone + Acceptor + H2O (R08775, EC 1.14.13.-). Catalysed by 3-demethoxyubiquinol 3-hydroxylase: coq.
* Links Ubiquinol and Ubiquinone. 2 Ubiquinol + Oxygen + 4 H+ <=> 2 Ubiquinone + 2 H2O + 4 H+ (R11325, EC 7.1.1.7). Catalysed by cytochrome bd ubiquinol oxidase subunit I: cydA (PDMSB3_0395), PDMSB3_0704.1, cioA (PDMSB3_0715), PDMSB3_1248.1, cydA (PDMSB3_2444); cytochrome bd ubiquinol oxidase subunit II: cydB (PDMSB3_0394), PDMSB3_0703.1, PDMSB3_0716, PDMSB3_1247.1, cydB (PDMSB3_2445).
* Links Ubiquinol and Ubiquinone. 2 Ubiquinol + Oxygen + 8 H+ <=> 2 Ubiquinone + 2 H2O + 8 H+ (R11335, EC 7.1.1.3). Catalysed by cytochrome o ubiquinol oxidase subunit II: cyoA (PDMSB3_1455.1); cytochrome o ubiquinol oxidase subunit I: cyoB (PDMSB3_1456.1).
* meso-2,6-Diaminoheptanedioate <=> UDP-N-acetylmuramoyl-L-alanyl-gamma-D-glutamyl-meso-2,6-diaminopimelate. ATP + UDP-N-acetylmuramoyl-L-alanyl-D-glutamate + meso-2,6-Diaminoheptanedioate <=> ADP + Orthophosphate + UDP-N-acetylmuramoyl-L-alanyl-gamma-D-glutamyl-meso-2,6-diaminopimelate (R02788, EC 6.3.2.13). Catalysed by UDP-N-acetylmuramoyl-L-alanyl-D-glutamate--2,6-diaminopimelate ligase: murE (PDMSB3_3895).
* UDP-N-acetylmuramoyl-L-alanyl-gamma-D-glutamyl-meso-2,6-diaminopimelate <=> UDP-N-acetylmuramoyl-L-alanyl-D-glutamyl-6-carboxy-L-lysyl-D-alanyl-D-alanine. ATP + UDP-N-acetylmuramoyl-L-alanyl-gamma-D-glutamyl-meso-2,6-diaminopimelate + D-Alanyl-D-alanine <=> ADP + Orthophosphate + UDP-N-acetylmuramoyl-L-alanyl-D-glutamyl-6-carboxy-L-lysyl-D-alanyl-D-alanine (R04617, EC 6.3.2.10). Catalysed by UDP-N-acetylmuramoyl-tripeptide--D-alanyl-D-alanine ligase: murF (PDMSB3_3894).
* UDP-N-acetylmuramoyl-L-alanyl-D-glutamyl-6-carboxy-L-lysyl-D-alanyl-D-alanine <=> Undecaprenyl-diphospho-N-acetylmuramoyl-L-alanyl-D-glutamyl-meso-2,6-diaminopimeloyl-D-alanyl-D-alanine. UDP-N-acetylmuramoyl-L-alanyl-D-glutamyl-6-carboxy-L-lysyl-D-alanyl-D-alanine + di-trans,poly-cis-Undecaprenyl phosphate <=> UMP + Undecaprenyl-diphospho-N-acetylmuramoyl-L-alanyl-D-glutamyl-meso-2,6-diaminopimeloyl-D-alanyl-D-alanine (R05630, EC 2.7.8.13). Catalysed by phospho-N-acetylmuramoyl-pentapeptide-transferase: mraY (PDMSB3_3893).
* Undecaprenyl-diphospho-N-acetylmuramoyl-L-alanyl-D-glutamyl-meso-2,6-diaminopimeloyl-D-alanyl-D-alanine <=> Undecaprenyl-diphospho-N-acetylmuramoyl-(N-acetylglucosamine)-L-alanyl-D-glutamyl-meso-2,6-diaminopimeloyl-D-alanyl-D-alanine. Undecaprenyl-diphospho-N-acetylmuramoyl-L-alanyl-D-glutamyl-meso-2,6-diaminopimeloyl-D-alanyl-D-alanine + UDP-N-acetyl-alpha-D-glucosamine <=> Undecaprenyl-diphospho-N-acetylmuramoyl-(N-acetylglucosamine)-L-alanyl-D-glutamyl-meso-2,6-diaminopimeloyl-D-alanyl-D-alanine + UDP (R05032, EC 2.4.1.227). Catalysed by UDP-N-acetylglucosamine--N-acetylmuramyl-(pentapeptide) pyrophosphoryl-undecaprenol N-acetylglucosamine transferase: murG (PDMSB3_3889).
* alpha,alpha-Trehalose <=> D-Glucose. alpha,alpha-Trehalose + H2O <=> 2 D-Glucose (R00010, EC 3.2.1.28). Catalysed by alpha,alpha-trehalase: treA (PDMSB3_1890.1).
* UDP-glucose <=> alpha,alpha'-Trehalose 6-phosphate. UDP-glucose + alpha-D-Glucose 6-phosphate <=> UDP + alpha,alpha'-Trehalose 6-phosphate (R02737, EC 2.4.1.15). Catalysed by trehalose 6-phosphate synthase: otsA (PDMSB3_1159), otsA (PDMSB3_2072), otsA (PDMSB3_3183).
* alpha,alpha'-Trehalose 6-phosphate <=> alpha,alpha-Trehalose. alpha,alpha'-Trehalose 6-phosphate + H2O <=> alpha,alpha-Trehalose + Orthophosphate (R02778, EC 3.1.3.12). Catalysed by trehalose 6-phosphate phosphatase: otsB (PDMSB3_3184).
* UDP-glucose <=> Cellulose. UDP-glucose + Cellulose <=> UDP + Cellulose (R02889, EC 2.4.1.12). Catalysed by cellulose synthase (UDP-forming): bcsA (PDMSB3_1087.1).
* Cellobiose <=> D-Glucose. Cellobiose + H2O <=> 2 D-Glucose (R00306, EC 3.2.1.21). Catalysed by beta-glucosidase: bglB.
* Cellodextrin <=> Cellobiose. Cellodextrin + (n-2) H2O <=> (n-2) D-Glucose + Cellobiose (R02887, EC 3.2.1.21). Catalysed by beta-glucosidase: bglB.
* beta-D-Glucoside <=> D-Glucose. beta-D-Glucoside + H2O <=> D-Glucose + ROH (R03527, EC 3.2.1.21). Catalysed by beta-glucosidase: bglB.
* D-Glucuronolactone <=> D-Glucarate. D-Glucuronolactone + NAD+ + 2 H2O <=> D-Glucarate + NADH + H+ (R02957, EC 1.2.1.3). Catalysed by aldehyde dehydrogenase (NAD+): ald, dhaS, PDMSB3_0963.1, puuC, PDMSB3_1704.1, betB, PDMSB3_3018.1.
* D-Glucarate <=> 5-Dehydro-4-deoxy-D-glucarate. D-Glucarate <=> 5-Dehydro-4-deoxy-D-glucarate + H2O (R02752, EC 4.2.1.40). Catalysed by glucarate dehydratase: gudD (PDMSB3_0062.1), gudD (PDMSB3_2869.1).
* 5-Dehydro-4-deoxy-D-glucarate <=> 2,5-Dioxopentanoate. 5-Dehydro-4-deoxy-D-glucarate <=> 2,5-Dioxopentanoate + H2O + CO2 (R02279, EC 4.2.1.41). Catalysed by 5-dehydro-4-deoxyglucarate dehydratase: PDMSB3_1259.1.
* 2,5-Dioxopentanoate <=> 2-Oxoglutarate. 2,5-Dioxopentanoate + NAD+ + H2O <=> 2-Oxoglutarate + NADH + H+ (R11768, EC 1.2.1.-). Catalysed by alpha-ketoglutaric semialdehyde dehydrogenase: aldHT (PDMSB3_1133.1), gucD (PDMSB3_1684.1), gucD (PDMSB3_2376.1).
* 5-Dehydro-4-deoxy-D-glucarate <=> 2-Hydroxy-3-oxopropanoate. 5-Dehydro-4-deoxy-D-glucarate <=> Pyruvate + 2-Hydroxy-3-oxopropanoate (R02754, EC 4.1.2.20). Catalysed by 2-dehydro-3-deoxyglucarate aldolase: hpcH.
* D-Glucarate <=> 2-Dehydro-3-deoxy-D-glucarate. D-Glucarate <=> 2-Dehydro-3-deoxy-D-glucarate + H2O (R08056, EC 4.2.1.40). Catalysed by glucarate dehydratase: gudD.
* L-Arabinono-1,4-lactone <=> L-Arabinonate. L-Arabinono-1,4-lactone + H2O <=> L-Arabinonate (R02526, EC 3.1.1.15). Catalysed by L-arabinonolactonase: araB (PDMSB3_3824).
* L-Arabinonate <=> 2-Dehydro-3-deoxy-L-arabinonate. L-Arabinonate <=> 2-Dehydro-3-deoxy-L-arabinonate + H2O (R02522, EC 4.2.1.25). Catalysed by L-arabonate dehydrase: araC (PDMSB3_4365).
* O-Succinyl-L-homoserine <=> L-Homocysteine. O-Succinyl-L-homoserine + Hydrogen sulfide <=> L-Homocysteine + Succinate (R01288, EC 2.5.1.-). Catalysed by O-succinylhomoserine sulfhydrylase: metZ (PDMSB3_0179.1).
* Toluate <=> cis-1,2-Dihydroxy-4-methylcyclohexa-3,5-diene-1-carboxylate. Toluate + Oxygen + NADPH + H+ <=> cis-1,2-Dihydroxy-4-methylcyclohexa-3,5-diene-1-carboxylate + NADP+ (R05291, EC 1.14.12.-). Catalysed by benzoate/toluate 1,2-dioxygenase subunit alpha: benA; benzoate/toluate 1,2-dioxygenase subunit beta: benB; benzoate/toluate 1,2-dioxygenase reductase component: benC.
* cis-1,2-Dihydroxy-4-methylcyclohexa-3,5-diene-1-carboxylate <=> 4-Methylcatechol. cis-1,2-Dihydroxy-4-methylcyclohexa-3,5-diene-1-carboxylate + NADP+ <=> 4-Methylcatechol + CO2 + NADPH + H+ (R05293, EC 1.3.1.67). Catalysed by dihydroxycyclohexadiene carboxylate dehydrogenase: benD.
* Indolepyruvate <=> Indole-3-acetaldehyde. Indolepyruvate <=> Indole-3-acetaldehyde + CO2 (R01974, EC 4.1.1.74). Catalysed by indolepyruvate decarboxylase: PDMSB3_1977.1.
* Indole-3-acetaldehyde <=> Indole-3-acetate. Indole-3-acetaldehyde + NAD+ + H2O <=> Indole-3-acetate + NADH + H+ (R02678, EC 1.2.1.3). Catalysed by aldehyde dehydrogenase (NAD+): ald, dhaS, PDMSB3_0963.1, puuC, PDMSB3_1704.1, betB, PDMSB3_3018.1.
* (Indol-3-yl)acetamide <=> Indole-3-acetate. (Indol-3-yl)acetamide + H2O <=> Indole-3-acetate + Ammonia (R03096, EC 3.5.1.4, 3.5.1.-). Catalysed by amidase: PDMSB3_0192, PDMSB3_0550.1, PDMSB3_1745.1, PDMSB3_2051.1, PDMSB3_2241; indoleacetamide hydrolase: mdlY (PDMSB3_2103.1).
* 3-Indoleacetonitrile <=> Indole-3-acetate. 3-Indoleacetonitrile + 2 H2O <=> Indole-3-acetate + Ammonia (R03093, EC 3.5.5.1). Catalysed by nitrilase: nitA, PDMSB3_3027.
* Benzoyl-CoA <=> Benzoate. ATP + Benzoate + CoA <=> AMP + Diphosphate + Benzoyl-CoA (R01422, EC 6.2.1.25). Catalysed by benzoate-CoA ligase: bclA (PDMSB3_3016).
* 4-Hydroxybenzoyl-CoA <=> 4-Hydroxybenzoate. 4-Hydroxybenzoyl-CoA + H2O <=> 4-Hydroxybenzoate + CoA (R01301, EC 3.1.2.23). Catalysed by 4-hydroxybenzoyl-CoA thioesterase: PDMSB3_3187.1.
* Phenylacetyl-CoA <=> Phenylacetic acid. Phenylacetyl-CoA + H2O <=> Phenylacetic acid + CoA (R09840, EC 3.1.2.-). Catalysed by acyl-CoA thioesterase: paaI (PDMSB3_3916).
* 3-Oxoadipyl-CoA <=> 3-Oxoadipate. Succinyl-CoA + 3-Oxoadipate <=> Succinate + 3-Oxoadipyl-CoA (R02990, EC 2.8.3.6). Catalysed by 3-oxoadipate CoA-transferase, alpha subunit: atoD (PDMSB3_2733.1); 3-oxoadipate CoA-transferase, beta subunit: atoA (PDMSB3_2732.1).
* 3,4-Dihydroxyphenylacetaldehyde <=> 3,4-Dihydroxyphenylacetate. 3,4-Dihydroxyphenylacetaldehyde + NAD+ + H2O <=> 3,4-Dihydroxyphenylacetate + NADH + H+ (R03300, EC 1.2.1.39). Catalysed by phenylacetaldehyde dehydrogenase: dhaS.
* L-Formylkynurenine <=> Formylanthranilate. L-Formylkynurenine + H2O <=> Formylanthranilate + L-Alanine (R03936, EC 3.7.1.3). Catalysed by kynureninase: kynU.
* Formylanthranilate <=> Anthranilate. Formylanthranilate + H2O <=> Formate + Anthranilate (R00988, EC 3.5.1.9). Catalysed by arylformamidase: PDMSB3_0613, PDMSB3_2383.1; arylformamidase: kynB.
* Anthranilate <=> L-Kynurenine. L-Kynurenine + H2O <=> Anthranilate + L-Alanine (R00987, EC 3.7.1.3). Catalysed by kynureninase: kynU.
* 3-Hydroxyanthranilate <=> Cinnavalininate. 2 3-Hydroxyanthranilate + 4 Oxygen <=> Cinnavalininate + 2 Superoxide + 2 Hydrogen peroxide + 2 H+ (R02670, EC 1.11.1.21, 1.11.1.6). Catalysed by catalase: katA, PDMSB3_0922, srpA, katE; catalase-peroxidase: katG.
* Nicotinate D-ribonucleotide <=> Nicotinate. Nicotinate D-ribonucleotide + Diphosphate + ADP + Orthophosphate <=> Nicotinate + 5-Phospho-alpha-D-ribose 1-diphosphate + ATP + H2O + H+ (R01724, EC 6.3.4.21). Catalysed by nicotinate phosphoribosyltransferase: pncB (PDMSB3_3238).
* Nicotinate D-ribonucleotide <=> Deamino-NAD+. Deamino-NAD+ + H2O <=> AMP + Nicotinate D-ribonucleotide (R03004, EC 3.6.1.22). Catalysed by NAD+ diphosphatase: PDMSB3_2149.
* Nicotinate D-ribonucleotide <=> Nicotinate D-ribonucleoside. Nicotinate D-ribonucleotide + H2O <=> Nicotinate D-ribonucleoside + Orthophosphate (R03346, EC 3.1.3.5). Catalysed by 5'-nucleotidase: PDMSB3_0480; 5'/3'-nucleotidase: surE.
* NAD+ <=> NADP+. ATP + NAD+ <=> ADP + NADP+ (R00104, EC 2.7.1.23). Catalysed by NAD+ kinase: nadK (PDMSB3_0574).
* NAD+ <=> NADP+. NADPH + NAD+ + H+ <=> NADP+ + NADH + H+ (R13176, EC 7.1.1.1). Catalysed by proton-translocating NAD(P)+ transhydrogenase subunit alpha: pntAA (PDMSB3_0532), PDMSB3_0533; proton-translocating NAD(P)+ transhydrogenase subunit beta: pntB (PDMSB3_0534), PDMSB3_0834.1.
* dGDP <=> dGTP. dGTP + Pyruvate <=> dGDP + Phosphoenolpyruvate (R01858, EC 2.7.1.40). Catalysed by pyruvate kinase: pykA.
* dGDP <=> dGMP. ATP + dGMP <=> ADP + dGDP (R02090, EC 2.7.4.8). Catalysed by guanylate kinase: gmk.
* dCDP <=> dCMP. ATP + dCMP <=> ADP + dCDP (R01665, EC 2.7.4.25). Catalysed by CMP/dCMP kinase: cmk.
* L-Alanine <=> L-Aspartate. L-Aspartate <=> L-Alanine + CO2 (R00397, EC 4.1.1.12). Catalysed by aspartate 4-decarboxylase: asD.
* L-Alanine <=> D-Alanine (R00401, EC 5.1.1.1). Catalysed by alanine racemase: dadX (PDMSB3_2617), PDMSB3_3070.1.
* (1R,6S)-1,6-Dihydroxycyclohexa-2,4-diene-1-carboxylate <=> Benzoate. Benzoate + NADPH + H+ + Oxygen <=> (1R,6S)-1,6-Dihydroxycyclohexa-2,4-diene-1-carboxylate + NADP+ (R05622, EC 1.14.12.10). Catalysed by benzoate/toluate 1,2-dioxygenase subunit alpha: benA; benzoate/toluate 1,2-dioxygenase subunit beta: benB; benzoate/toluate 1,2-dioxygenase reductase component: benC.
* Formylmethanofuran <=> Formate. Formylmethanofuran + H2O <=> Formate + Methanofuran (R08060, EC 1.2.7.12). Catalysed by formylmethanofuran dehydrogenase subunit A: fhcA; formylmethanofuran dehydrogenase subunit B: PDMSB3_0604.1; formylmethanofuran dehydrogenase subunit C: PDMSB3_0601.1.
* Formate <=> CO2. Formate + NAD+ <=> H+ + CO2 + NADH (R00519, EC 1.17.1.9). Catalysed by formate dehydrogenase major subunit: PDMSB3_0534.1, PDMSB3_3323; formate dehydrogenase iron-sulfur subunit: fdoH (PDMSB3_0535.1), PDMSB3_3322; formate dehydrogenase subunit delta: PDMSB3_3324; formate dehydrogenase subunit gamma: fdoI (PDMSB3_0536.1), PDMSB3_3321.
* Formyl-CoA <=> Oxalyl-CoA. Oxalyl-CoA <=> Formyl-CoA + CO2 (R01908, EC 4.1.1.8). Catalysed by oxalyl-CoA decarboxylase: oxc (PDMSB3_0294.1).
* Formyl-CoA + Oxalate <=> Oxalyl-CoA + Formate. Formyl-CoA + Oxalate <=> Formate + Oxalyl-CoA (R07290, EC 2.8.3.16). Catalysed by formyl-CoA transferase: frc (PDMSB3_0293.1), frc (PDMSB3_0832.1).
* 5,10-Methenyltetrahydromethanopterin <=> 5,10-Methylenetetrahydromethanopterin. 5,10-Methylenetetrahydromethanopterin + NADP+ <=> 5,10-Methenyltetrahydromethanopterin + NADPH (R08059, EC 1.5.1.-). Catalysed by methylene-tetrahydromethanopterin dehydrogenase: mtdB (PDMSB3_0631.1).
* L-Citrulline <=> L-Arginine. L-Arginine + H2O <=> L-Citrulline + Ammonia (R00552, EC 3.5.3.6). Catalysed by arginine deiminase: arcA (PDMSB3_2483).

This pathway is Metabolic pathways - Paraburkholderia dioscoreae.
KEGG pathway pdio01100
